Reactions with no subsystem in [Clostridium] cellulosi CS-4-4 (part 9 of 13)
Subsystem of communityA_1367212_3_modelXA_525362_3_model (LuisSoares/MMinte), a genome-scale metabolic model of [Clostridium] cellulosi CS-4-4. It holds 2024 reactions and 1458 genes.

1182. ATP oxaloacetate carboxy lyase transphosphorylatingphosphoenolpyruvate forming (modelB_rxn00247_c0)
   ATP + Oxaloacetate => ADP + CO2 + Phosphoenolpyruvate  (cytosol_0)
   Genes: fig|525362.3.peg.1276

1183. ITP oxaloacetate carboxy lyase adding ITP phosphoenolpyruvate forming (modelB_rxn00519_c0)
   Oxaloacetate + ITP <=> CO2 + Phosphoenolpyruvate + IDP  (cytosol_0)
   Genes: fig|525362.3.peg.1502

1184. ATP pyruvate 2 O phosphotransferase (modelB_rxn00148_c0)
   ATP + Pyruvate <=> ADP + Phosphoenolpyruvate + H  (cytosol_0)
   Genes: fig|525362.3.peg.843

1185. 2 phospho D glycerate hydro lyase phosphoenolpyruvate forming (modelB_rxn00459_c0)
   2 Phospho D glycerate <=> H2O + Phosphoenolpyruvate  (cytosol_0)
   Genes: fig|525362.3.peg.1737

1186. Phosphoenolpyruvate UDP N acetyl D glucosamine 1 carboxyvinyl transferase (modelB_rxn00461_c0)
   UDP N acetylglucosamine + Phosphoenolpyruvate <=> Phosphate + UDP N acetylglucosamine enolpyruvate  (cytosol_0)
   Genes: (fig|525362.3.peg.1368) or (fig|525362.3.peg.1892)

1187. UDP N acetylmuramate NADP oxidoreductase (modelB_rxn02285_c0)
   NADP + UDP MurNAc <=> NADPH + H + UDP N acetylglucosamine enolpyruvate  (cytosol_0)
   Genes: fig|525362.3.peg.1763

1188. Phosphoenolpyruvate 3 phosphoshikimate 5 O 1 carboxyvinyl transferase (modelB_rxn02476_c0)
   Phosphoenolpyruvate + 3 phosphoshikimate <=> Phosphate + 5 O 1 Carboxyvinyl 3 phosphoshikimate  (cytosol_0)
   Genes: fig|525362.3.peg.437

1189. 5 O 1 Carboxyvinyl 3 phosphoshikimate phosphate lyase chorismate forming (modelB_rxn01255_c0)
   5 O 1 Carboxyvinyl 3 phosphoshikimate => Phosphate + Chorismate  (cytosol_0)
   Genes: fig|525362.3.peg.439

1190. Chorismate pyruvate lyase amino accepting (modelB_rxn00727_c0)
   L Glutamine + Chorismate => Pyruvate + L Glutamate + H + Anthranilate  (cytosol_0)
   Genes: (fig|525362.3.peg.1239) and ((fig|525362.3.peg.1240) or (fig|525362.3.peg.1241))

1191. Malonyl CoA pyruvate carboxytransferase (modelB_rxn00258_c0)
   Pyruvate + Malonyl CoA <=> Acetyl CoA + Oxaloacetate  (cytosol_0)
   Genes: fig|525362.3.peg.943

1192. Acetyl CoA L 2 3 4 5 tetrahydrodipicolinate N2 acetyltransferase (modelB_rxn03030_c0)
   H2O + Acetyl CoA + tetrahydrodipicolinate <=> CoA + L 2 Acetamido 6 oxopimelate  (cytosol_0)
   Genes: fig|525362.3.peg.372

1193. acetaldehyde NAD oxidoreductase CoA acetylating (modelB_rxn00171_c0)
   NAD + CoA + Acetaldehyde <=> NADH + Acetyl CoA + H  (cytosol_0)
   Genes: (fig|525362.3.peg.149) or (fig|525362.3.peg.235)

1194. Acetyl CoA carbon dioxide ligase ADP forming (modelB_rxn06673_c0)
   Acetyl CoA + Carboxybiotin carboxyl carrier protein => Malonyl CoA + Holo carboxylase  (cytosol_0)
   Genes: (fig|525362.3.peg.1318) and (fig|525362.3.peg.1319)

1195. 3 oxopropanoate NADP oxidoreductase CoA malonylating (modelB_rxn00532_c0)
   NADP + CoA + 3 Oxopropanoate <=> NADPH + H + Malonyl CoA  (cytosol_0)
   Genes: fig|525362.3.peg.1189

1196. Malonyl CoA acyl carrier protein S malonyltransferase (modelB_rxn05465_c0)
   H + Malonyl CoA + ACP <=> CoA + Malonyl acyl carrierprotein  (cytosol_0)
   Genes: fig|525362.3.peg.1312

1197. 7 methyl octanoyl ACP malonyl acyl carrier protein C acyltransferase decarboxylating (modelB_rxn05392_c0)
   Malonyl acyl carrierprotein + 7 methyl octanoyl ACP => CO2 + ACP + 9 methyl 3 oxo decanoyl ACP  (cytosol_0)
   Genes: ((fig|525362.3.peg.1310) or (fig|525362.3.peg.2032)) and (fig|525362.3.peg.1314)

1198. Acyl carrier protein acetyltransferase (modelB_rxn05457_c0)
   CoA + Myristoyl ACP <=> Myristoyl CoA + ACP  (cytosol_0)
   Genes: fig|525362.3.peg.1312

1199. stearyl ACP acyl carrier protein transferase (modelB_rxn05459_c0)
   CoA + H + Octodecanoyl ACP <=> strcoa + ACP  (cytosol_0)
   Genes: fig|525362.3.peg.1312

1200. 13 methyl tetra decanoyl ACP acyl carrier protein transferase (modelB_rxn05453_c0)
   CoA + 2 H + 13 methyl tetra decanoyl ACP <=> fa3coa + ACP  (cytosol_0)
   Genes: fig|525362.3.peg.1312

1201. 2 methylbutanoyl CoA acyl carrier protein transferase (modelB_rxn05358_c0)
   2 Methylbutyryl CoA + ACP <=> CoA + H + 2 methylbutyryl ACP  (cytosol_0)
   Genes: fig|525362.3.peg.1312

1202. 4 methyl 3 oxo hexanoyl ACP malonyl acyl carrier protein C acyltransferase decarboxylating (modelB_rxn05359_c0)
   Malonyl acyl carrierprotein + 2 methylbutyryl ACP => CO2 + ACP + 4 methyl 3 oxo hexanoyl ACP  (cytosol_0)
   Genes: ((fig|525362.3.peg.1310) or (fig|525362.3.peg.2032)) and (fig|525362.3.peg.1314)

1203. 2 methylpropionyl CoA acyl carrier protein transferase (modelB_rxn05408_c0)
   Isobutyryl CoA + ACP <=> CoA + H + isobutyryl ACP  (cytosol_0)
   Genes: fig|525362.3.peg.1312

1204. 2 methylpropionyl ACP malonyl acyl carrier protein C acyltransferase decarboxylating (modelB_rxn05409_c0)
   Malonyl acyl carrierprotein + isobutyryl ACP => CO2 + ACP + 4 methyl 3 oxo pentanoyl ACP  (cytosol_0)
   Genes: ((fig|525362.3.peg.1310) or (fig|525362.3.peg.2032)) and (fig|525362.3.peg.1314)

1205. Acyl carrier protein acetyltransferase (modelB_rxn05458_c0)
   CoA + H + hexadecanoyl acp <=> Palmitoyl CoA + ACP  (cytosol_0)
   Genes: fig|525362.3.peg.1312

1206. Palmitoyl CoA retinol O acyltransferase (modelB_rxn01701_c0)
   Palmitoyl CoA + Retinol <=> CoA + Retinol palmitate  (cytosol_0)
   Genes: fig|525362.3.peg.1747

1207. Palmitoyl CoA retinol O acyltransferase (modelB_rxn11892_c0)
   Palmitoyl CoA + 11 cis Retinol <=> CoA + 11 cis Retinyl palmitate  (cytosol_0)
   Genes: fig|525362.3.peg.1747

1208. 14 methyl hexa decanoyl ACP acyl carrier protein transferase (modelB_rxn05452_c0)
   CoA + 2 H + 14 methyl hexa decanoyl ACP <=> fa12coa + ACP  (cytosol_0)
   Genes: fig|525362.3.peg.1312

1209. anteisoheptadecanoyl glycerol 3 phosphate O acyltransferase (modelB_rxn10206_c0)
   Glycerol 3 phosphate + fa12coa => CoA + 1 anteisoheptadecanoyl sn glycerol 3 phosphate  (cytosol_0)
   Genes: unknown gene

1210. anteisoheptadecanoyl 1 acylglycerol 3 phosphate O acyltransferase (modelB_rxn10215_c0)
   fa12coa + 1 anteisoheptadecanoyl sn glycerol 3 phosphate => CoA + H + 1 2 dianteisoheptadecanoyl sn glycerol 3 phosphate  (cytosol_0)
   Genes: unknown gene

1211. anteisoheptadecanoyl Diacylglycerol kinase (modelB_rxn10254_c0)
   ATP + 1 2 Dianteisoheptadecanoyl sn glycerol <=> ADP + 1 2 dianteisoheptadecanoyl sn glycerol 3 phosphate  (cytosol_0)
   Genes: fig|525362.3.peg.828

1212. anteisoheptadecanoyl phosphatidate cytidylyltransferase (modelB_rxn10221_c0)
   CTP + 1 2 dianteisoheptadecanoyl sn glycerol 3 phosphate <=> PPi + H + CDP 1 2 dianteisoheptadecanoylglycerol  (cytosol_0)
   Genes: fig|525362.3.peg.880

1213. anteisoheptadecanoyl CDPdiacylglycerol serine O phosphatidyltransferase (modelB_rxn10227_c0)
   L Serine + CDP 1 2 dianteisoheptadecanoylglycerol => CMP + 2 H + Dianteisoheptadecanoylphosphatidylserine  (cytosol_0)
   Genes: fig|525362.3.peg.1231

1214. anteisoheptadecanoyl phosphatidylserine decarboxylase (modelB_rxn10233_c0)
   2 H + Dianteisoheptadecanoylphosphatidylserine <=> CO2 + Dianteisoheptadecanoylphosphatidylethanolamine  (cytosol_0)
   Genes: fig|525362.3.peg.1232

1215. anteisoheptadecanoyl CDPdiacylglycerol sn glycerol 3 phosphate 3 phosphatidyltransferase (modelB_rxn10260_c0)
   Glycerol 3 phosphate + CDP 1 2 dianteisoheptadecanoylglycerol <=> CMP + Dianteisoheptadecanoylphosphatidylglycerophosphate  (cytosol_0)
   Genes: fig|525362.3.peg.1246

1216. anteisoheptadecanoyl Phosphatidylglycerophosphate phosphohydrolase (modelB_rxn10266_c0)
   H2O + Dianteisoheptadecanoylphosphatidylglycerophosphate => Phosphate + H + Dianteisoheptadecanoylphosphatidylglycerol  (cytosol_0)
   Genes: fig|525362.3.peg.1607

1217. anteisoheptadecanoyl cardiolipin synthase (modelB_rxn10338_c0)
   2 Dianteisoheptadecanoylphosphatidylglycerol <=> Glycerol + Anteisoheptadecanoylcardiolipin B subtilis  (cytosol_0)
   Genes: (fig|525362.3.peg.1620) or (fig|525362.3.peg.1410)

1218. stearoyl cardiolipin synthase (modelB_rxn10336_c0)
   2 Phosphatidylglycerol dioctadecanoyl <=> Glycerol + Stearoylcardiolipin B subtilis  (cytosol_0)
   Genes: (fig|525362.3.peg.1620) or (fig|525362.3.peg.1410)

1219. glycerol NAD 2 oxidoreductase (modelB_rxn00762_c0)
   NAD + Glycerol <=> NADH + H + Glycerone  (cytosol_0)
   Genes: (fig|525362.3.peg.2054) or (fig|525362.3.peg.2054)

1220. ATP glycerone phosphotransferase (modelB_rxn00744_c0)
   ATP + Glycerone <=> ADP + H + Glycerone phosphate  (cytosol_0)
   Genes: fig|525362.3.peg.41

1221. glycerone phosphate iminosuccinate alkyltransferase cyclizing (modelB_rxn02988_c0)
   Glycerone phosphate + Iminoaspartate => 2 H2O + Phosphate + Quinolinate  (cytosol_0)
   Genes: fig|525362.3.peg.1599

1222. Nicotinate nucleotide pyrophosphate phosphoribosyltransferase carboxylating (modelB_rxn02402_c0)
   H + PRPP + Quinolinate => CO2 + PPi + Nicotinate ribonucleotide  (cytosol_0)
   Genes: ((fig|525362.3.peg.1601) or (fig|525362.3.peg.985)) or (fig|525362.3.peg.1563)

1223. ATP nicotinamide nucleotide adenylyltransferase (modelB_rxn02155_c0)
   ATP + Nicotinate ribonucleotide <=> PPi + Deamido NAD  (cytosol_0)
   Genes: (fig|525362.3.peg.1151) or (fig|525362.3.peg.1151)

1224. deamido NAD ammonia ligase AMP forming (modelB_rxn00138_c0)
   ATP + NH3 + Deamido NAD => NAD + PPi + AMP + 2 H  (cytosol_0)
   Genes: fig|525362.3.peg.2028

1225. sn Glycerol 3 phosphate NADP 2 oxidoreductase (modelB_rxn00612_c0)
   NADP + Glycerol 3 phosphate <=> NADPH + H + Glycerone phosphate  (cytosol_0)
   Genes: ((fig|525362.3.peg.1778) or (fig|525362.3.peg.1069)) or ((fig|525362.3.peg.1778) or (fig|525362.3.peg.1069))

1226. D glyceraldehyde 3 phosphate aldose ketose isomerase (modelB_rxn00747_c0)
   Glyceraldehyde3 phosphate <=> Glycerone phosphate  (cytosol_0)
   Genes: fig|525362.3.peg.1736

1227. Sedoheptulose 1 7 bisphosphate D glyceraldehyde 3 phosphate lyase (modelB_rxn01334_c0)
   Sedoheptulose 1 7 bisphosphate <=> Glycerone phosphate + D Erythrose4 phosphate  (cytosol_0)
   Genes: fig|525362.3.peg.399

1228. D fructose 1 6 bisphosphate D glyceraldehyde 3 phosphate lyase glycerone phosphate forming (modelB_rxn00786_c0)
   D fructose 1 6 bisphosphate <=> Glycerone phosphate + Glyceraldehyde3 phosphate  (cytosol_0)
   Genes: fig|525362.3.peg.399

1229. D Fructose 1 phosphate D glyceraldehyde 3 phosphate lyase (modelB_rxn01870_c0)
   D fructose 1 phosphate <=> Glycerone phosphate + D Glyceraldehyde  (cytosol_0)
   Genes: fig|525362.3.peg.399

1230. sn Glycerol 3 phosphate NAD 2 oxidoreductase (modelB_rxn00611_c0)
   NAD + Glycerol 3 phosphate <=> NADH + H + Glycerone phosphate  (cytosol_0)
   Genes: ((fig|525362.3.peg.1778) or (fig|525362.3.peg.1069)) or ((fig|525362.3.peg.1778) or (fig|525362.3.peg.1069))

1231. Acyl CoA glycerone phosphate O acyltransferase (modelB_rxn05919_c0)
   Glycerone phosphate + Acyl CoA <=> CoA + Acylglycerone phosphate  (cytosol_0)
   Genes: (fig|525362.3.peg.1626) or (fig|525362.3.peg.458)

1232. L Rhamnulose 1 phosphate lactaldehyde lyase (modelB_rxn01621_c0)
   L Rhamnulose 1 phosphate <=> Glycerone phosphate + L Lactaldehyde  (cytosol_0)
   Genes: fig|525362.3.peg.218

1233. L xylulose 1 phosphate glycolaldehyde lyase glycerone phosphate forming (modelB_rxn01308_c0)
   L Xylulose 1 phosphate <=> Glycerone phosphate + Glycolaldehyde  (cytosol_0)
   Genes: fig|525362.3.peg.218

1234. hydroxypyruvate carboxy lyase glycolaldehyde forming (modelB_rxn01014_c0)
   H + Hydroxypyruvate <=> CO2 + Glycolaldehyde  (cytosol_0)
   Genes: fig|525362.3.peg.102

1235. Glycerol NAD oxidoreductase (modelB_rxn00763_c0)
   NAD + Glycerol <=> NADH + H + D Glyceraldehyde  (cytosol_0)
   Genes: (fig|525362.3.peg.149) or (fig|525362.3.peg.235) or (fig|525362.3.peg.743) or (fig|525362.3.peg.1639)

1236. D Fructose 6 phosphate D glyceraldehyde 3 phosphate glycolaldehyde transferase (modelB_rxn00785_c0)
   D fructose 6 phosphate + Glyceraldehyde3 phosphate <=> D Xylulose5 phosphate + D Erythrose4 phosphate  (cytosol_0)
   Genes: fig|525362.3.peg.1900

1237. Sedoheptulose 7 phosphate D glyceraldehyde 3 phosphate glycolaldehyde transferase (modelB_rxn01200_c0)
   Glyceraldehyde3 phosphate + Sedoheptulose7 phosphate <=> ribose 5 phosphate + D Xylulose5 phosphate  (cytosol_0)
   Genes: fig|525362.3.peg.1900

1238. uracil hydro lyase adding D ribose 5 phosphatepseudouridine 5 phosphate forming (modelB_rxn00776_c0)
   Uracil + ribose 5 phosphate => H2O + Pseudouridine 5 phosphate  (cytosol_0)
   Genes: ((fig|525362.3.peg.1952) and (fig|525362.3.peg.1025)) or unknown genes and (fig|525362.3.peg.1099) and (fig|525362.3.peg.941) and unknown gene and (fig|525362.3.peg.1533))

1239. ATP D ribose 5 phosphate diphosphotransferase (modelB_rxn00770_c0)
   ATP + ribose 5 phosphate <=> AMP + H + PRPP  (cytosol_0)
   Genes: (fig|525362.3.peg.137) or (fig|525362.3.peg.1868)

1240. 1 5 phospho D ribosyl ATP diphosphate phospho alpha D ribosyl transferase (modelB_rxn00789_c0)
   ATP + PRPP => PPi + H + Phosphoribosyl ATP  (cytosol_0)
   Genes: (fig|525362.3.peg.1753) or (unknown gene and (fig|525362.3.peg.1752))

1241. Phosphoribosyl ATP pyrophosphohydrolase (modelB_rxn02834_c0)
   H2O + Phosphoribosyl ATP => PPi + 2 H + Phosphoribosyl AMP  (cytosol_0)
   Genes: (fig|525362.3.peg.1760) and (fig|525362.3.peg.1759)

1242. 1 5 phospho D ribosyl AMP 1 6 hydrolase (modelB_rxn02835_c0)
   H2O + Phosphoribosyl AMP <=> phosphoribosylformiminoaicar phosphate  (cytosol_0)
   Genes: (fig|525362.3.peg.1760) and (fig|525362.3.peg.1759)

1243. N 5 Phospho D ribosylformimino 5 amino 1 5 phospho D ribosyl 4 imidazolecarboxamide ketol isomerase (modelB_rxn03175_c0)
   H + phosphoribosylformiminoaicar phosphate <=> phosphoribulosylformimino AICAR phosphate  (cytosol_0)
   Genes: fig|525362.3.peg.1757

1244. R04558 (modelB_rxn03135_c0)
   L Glutamine + phosphoribulosylformimino AICAR phosphate => L Glutamate + 2 H + D erythro imidazol glycerol phosphate + AICAR  (cytosol_0)
   Genes: (fig|525362.3.peg.1758) and (fig|525362.3.peg.1756)

1245. L tyrosine 2 oxoglutarate aminotransferase (modelB_rxn00527_c0)
   2 Oxoglutarate + L Tyrosine <=> L Glutamate + p hydroxyphenylpyruvate  (cytosol_0)
   Genes: ((fig|525362.3.peg.887) or (fig|525362.3.peg.211) or (fig|525362.3.peg.954) or (fig|525362.3.peg.928)) or (((fig|525362.3.peg.29) or (fig|525362.3.peg.1761)) and (fig|525362.3.peg.1761))

1246. L Glutamate ammonia ligase ADP forming (modelB_rxn00187_c0)
   ATP + NH3 + L Glutamate => ADP + Phosphate + L Glutamine + H  (cytosol_0)
   Genes: fig|525362.3.peg.1489

1247. L aspartate L glutamine amido ligase AMP forming (modelB_rxn00416_c0)
   H2O + ATP + L Aspartate + L Glutamine => PPi + AMP + L Glutamate + 2 H + L Asparagine  (cytosol_0)
   Genes: (fig|525362.3.peg.1413) or (fig|525362.3.peg.10)

1248. methionyl aminopeptidase (modelB_rxn12640_c0)
   H2O + ala L glu L <=> L Glutamate + L Alanine  (cytosol_0)
   Genes: (fig|525362.3.peg.1769) or (fig|525362.3.peg.851)

1249. 4 Hydroxy L glutamate 2 oxoglutarate aminotransferase (modelB_rxn02339_c0)
   2 Oxoglutarate + 4 Hydroxy L glutamate <=> L Glutamate + 4 Hydroxy 2 oxoglutarate  (cytosol_0)
   Genes: (fig|525362.3.peg.887) or (fig|525362.3.peg.211) or (fig|525362.3.peg.954) or (fig|525362.3.peg.928)

1250. N Formimino L glutamate formiminohydrolase (modelB_rxn01639_c0)
   L Glutamate + Formamide => H2O + N Formimino L glutamate  (cytosol_0)
   Genes: fig|525362.3.peg.1206

1251. L Glutamate NADP oxidoreductase deaminating (modelB_rxn00184_c0)
   H2O + NADP + L Glutamate <=> NADPH + NH3 + 2 Oxoglutarate + H  (cytosol_0)
   Genes: fig|525362.3.peg.98

1252. R07396 (modelB_rxn05108_c0)
   L Glutamate + 4 methylthio 2 oxobutyrate <=> 2 Oxoglutarate + L Methionine  (cytosol_0)
   Genes: fig|525362.3.peg.170

1253. L Aspartate 2 oxoglutarate aminotransferase (modelB_rxn00260_c0)
   2 Oxoglutarate + L Aspartate <=> L Glutamate + Oxaloacetate  (cytosol_0)
   Genes: (fig|525362.3.peg.887) or (fig|525362.3.peg.211) or (fig|525362.3.peg.954) or (fig|525362.3.peg.928)

1254. ATP L glutamate 1 phosphotransferase (modelB_rxn00181_c0)
   ATP + L Glutamate + H <=> ADP + L Glutamyl 1 phosphate  (cytosol_0)
   Genes: fig|525362.3.peg.1735

1255. chorismate L glutamine aminotransferase (modelB_rxn01257_c0)
   L Glutamine + Chorismate <=> L Glutamate + ADC  (cytosol_0)
   Genes: fig|525362.3.peg.1239

1256. L Valine 2 oxoglutarate aminotransferase (modelB_rxn00903_c0)
   2 Oxoglutarate + L Valine <=> L Glutamate + 3 Methyl 2 oxobutanoate  (cytosol_0)
   Genes: fig|525362.3.peg.494

1257. L Leucine 2 oxoglutarate aminotransferase (modelB_rxn00806_c0)
   2 Oxoglutarate + L Leucine <=> L Glutamate + 4MOP  (cytosol_0)
   Genes: fig|525362.3.peg.494

1258. L Glutamate NADP oxidoreductase transaminating (modelB_rxn00085_c0)
   NADP + 2 L Glutamate <=> NADPH + 2 Oxoglutarate + L Glutamine + H  (cytosol_0)
   Genes: (fig|525362.3.peg.1796) and (fig|525362.3.peg.1795)

1259. O Phospho 4 hydroxy L threonine 2 oxoglutarate aminotransferase (modelB_rxn03445_c0)
   2 Oxoglutarate + 4 Phosphonooxy threonine <=> L Glutamate + 2 Oxo 3 hydroxy 4 phosphobutanoate  (cytosol_0)
   Genes: fig|525362.3.peg.341

1260. glutamate racemase (modelB_rxn00193_c0)
   L Glutamate <=> D Glutamate  (cytosol_0)
   Genes: (fig|525362.3.peg.957) or (fig|525362.3.peg.1432)

1261. UDP N acetylmuramoyl L alanine D glutamate ligaseADP forming (modelB_rxn02008_c0)
   ATP + D Glutamate + UDP N acetylmuramoyl L alanine => ADP + Phosphate + H + UDP N acetylmuramoyl L alanyl D glutamate  (cytosol_0)
   Genes: fig|525362.3.peg.1422

1262. UDP N acetylmuramoyl L alanyl D glutamate L lysine gamma ligase ADP forming (modelB_rxn02009_c0)
   ATP + L Lysine + UDP N acetylmuramoyl L alanyl D glutamate <=> ADP + Phosphate + H + UDP N acetylmuramoyl L alanyl D glutamyl L lysine  (cytosol_0)
   Genes: fig|525362.3.peg.1480

1263. UDP N acetylmuramoyl L alanyl D glutamate L meso 2 6 diaminoheptanedioate gamma ligase ADP forming (modelB_rxn02011_c0)
   ATP + meso 2 6 Diaminopimelate + UDP N acetylmuramoyl L alanyl D glutamate => ADP + Phosphate + H + UDP N acetylmuramoyl L alanyl D gamma glutamyl meso 2 6 diaminopimelate  (cytosol_0)
   Genes: fig|525362.3.peg.1420

1264. UDP N acetylmuramoyl L alanyl D glutamyl meso 2 6 diaminoheptanedioate D alanyl D alanine ligaseADP forming (modelB_rxn03164_c0)
   ATP + Ala + UDP N acetylmuramoyl L alanyl D gamma glutamyl meso 2 6 diaminopimelate => ADP + Phosphate + H + UDP N acetylmuramoyl L alanyl D glutamyl 6 carboxy L lysyl D alanyl D alanine  (cytosol_0)
   Genes: unknown gene

1265. UDP N acetylmuramoyl L alanyl gamma D glutamyl meso 2 6 diaminopimeloyl D alanyl D alanine undecaprenyl phosphate phospho N acetylmuramoyl pentapeptide transferase (modelB_rxn03904_c0)
   Undecaprenylphosphate + UDP N acetylmuramoyl L alanyl D glutamyl 6 carboxy L lysyl D alanyl D alanine <=> UMP + Undecaprenyl diphospho N acetylmuramoyl L alanyl D glutamyl meso 2 6 diaminopimeloyl D alanyl D alanine  (cytosol_0)
   Genes: fig|525362.3.peg.1421

1266. dATP uridine 5 phosphotransferase (modelB_rxn01129_c0)
   dATP + Uridine <=> H + UMP + dADP  (cytosol_0)
   Genes: fig|525362.3.peg.1550

1267. UDPMurAcoyl L Ala D gamma Glu L Lys D Ala D Ala undecaprenyl phosphate phospho N acetylmuramoyl pentapeptide transferase (modelB_rxn03903_c0)
   Undecaprenylphosphate + UDPMurAcoyl L Ala D gamma Glu L Lys D Ala D Ala <=> UMP + MurAcoyl L Ala D gamma Glu L Lys D Ala D Ala diphospho undecaprenol  (cytosol_0)
   Genes: fig|525362.3.peg.1421

1268. dTTP uridine 5 phosphotransferase (modelB_rxn01516_c0)
   Uridine + TTP <=> H + UMP + dTDP  (cytosol_0)
   Genes: fig|525362.3.peg.1550

1269. UDP galactose undecaprenyl phosphate galactose phosphotransferase (modelB_rxn01119_c0)
   UDP galactose + Undecaprenylphosphate <=> UMP + alpha D Galactosyl diphosphoundecaprenol  (cytosol_0)
   Genes: (fig|525362.3.peg.578) or (fig|525362.3.peg.532)

1270. UTP uridine 5 phosphotransferase (modelB_rxn00712_c0)
   UTP + Uridine <=> UDP + H + UMP  (cytosol_0)
   Genes: fig|525362.3.peg.1550

1271. dGTP uridine 5 phosphotransferase (modelB_rxn01370_c0)
   dGTP + Uridine <=> H + UMP + dGDP  (cytosol_0)
   Genes: fig|525362.3.peg.1550

1272. GTP uridine 5 phosphotransferase (modelB_rxn00713_c0)
   GTP + Uridine <=> GDP + H + UMP  (cytosol_0)
   Genes: fig|525362.3.peg.1550

1273. ATP UMP phosphotransferase (modelB_rxn00119_c0)
   ATP + H + UMP <=> ADP + UDP  (cytosol_0)
   Genes: (fig|525362.3.peg.1941) or ((fig|525362.3.peg.1500) or (fig|525362.3.peg.631))

1274. ATP uridine 5 phosphotransferase (modelB_rxn00709_c0)
   ATP + Uridine <=> ADP + H + UMP  (cytosol_0)
   Genes: fig|525362.3.peg.1550

1275. dCTP uridine 5 phosphotransferase (modelB_rxn01674_c0)
   Uridine + dCTP <=> H + UMP + dCDP  (cytosol_0)
   Genes: fig|525362.3.peg.1550

1276. dUTP uridine 5 phosphotransferase (modelB_rxn01679_c0)
   Uridine + dUTP <=> H + UMP + dUDP  (cytosol_0)
   Genes: fig|525362.3.peg.1550

1277. ITP uridine 5 phosphotransferase (modelB_rxn00715_c0)
   ITP + Uridine <=> H + IDP + UMP  (cytosol_0)
   Genes: fig|525362.3.peg.1550

1278. ITP D fructose 6 phosphate 1 phosphotransferase (modelB_rxn00557_c0)
   ITP + D fructose 6 phosphate <=> H + IDP + D fructose 1 6 bisphosphate  (cytosol_0)
   Genes: (fig|525362.3.peg.491) or (fig|525362.3.peg.1220)

1279. ITP cytidine 5 phosphotransferase (modelB_rxn00707_c0)
   ITP + Cytidine <=> CMP + H + IDP  (cytosol_0)
   Genes: fig|525362.3.peg.1539

1280. ITP D Tagatose 6 phosphate 1 phosphotransferase (modelB_rxn02317_c0)
   ITP + D Tagatose 6 phosphate <=> H + IDP + D Tagatose 1 6 biphosphate  (cytosol_0)
   Genes: (fig|525362.3.peg.491) or (fig|525362.3.peg.1220)

1281. UTP D Tagatose 6 phosphate 1 phosphotransferase (modelB_rxn02316_c0)
   UTP + D Tagatose 6 phosphate <=> UDP + H + D Tagatose 1 6 biphosphate  (cytosol_0)
   Genes: (fig|525362.3.peg.491) or (fig|525362.3.peg.1220)

1282. CTP D Tagatose 6 phosphate 1 phosphotransferase (modelB_rxn02315_c0)
   CTP + D Tagatose 6 phosphate <=> H + CDP + D Tagatose 1 6 biphosphate  (cytosol_0)
   Genes: (fig|525362.3.peg.491) or (fig|525362.3.peg.1220)

1283. ATP CMP phosphotransferase (modelB_rxn00364_c0)
   ATP + CMP + H <=> ADP + CDP  (cytosol_0)
   Genes: fig|525362.3.peg.1539

1284. CTP D fructose 6 phosphate 1 phosphotransferase (modelB_rxn00554_c0)
   CTP + D fructose 6 phosphate <=> H + CDP + D fructose 1 6 bisphosphate  (cytosol_0)
   Genes: (fig|525362.3.peg.491) or (fig|525362.3.peg.1220)

1285. 2 Deoxycytidine diphosphate oxidized thioredoxin 2 oxidoreductase (modelB_rxn06076_c0)
   CDP + trdrd => H2O + dCDP + trdox  (cytosol_0)
   Genes: (fig|525362.3.peg.18) and (fig|525362.3.peg.19) and (fig|525362.3.peg.17)

1286. ATP dCMP phosphotransferase (modelB_rxn01219_c0)
   ATP + H + dCMP <=> ADP + dCDP  (cytosol_0)
   Genes: fig|525362.3.peg.1539

1287. dCTP cytidine 5 phosphotransferase (modelB_rxn01705_c0)
   dCTP + Cytidine <=> CMP + H + dCDP  (cytosol_0)
   Genes: fig|525362.3.peg.1550

1288. L methionine oxidized thioredoxin S oxidoreductase (modelB_rxn06077_c0)
   H2O + L Methionine + trdox <=> L Methionine S oxide + trdrd  (cytosol_0)
   Genes: fig|525362.3.peg.814

1289. 2 Deoxyuridine 5 triphosphate oxydized thioredoxin 2 oxidoreductase (modelB_rxn05235_c0)
   CTP + trdrd => H2O + dCTP + trdox  (cytosol_0)
   Genes: fig|525362.3.peg.1273

1290. NADPH oxidized thioredoxin oxidoreductase (modelB_rxn05289_c0)
   NADPH + H + trdox <=> NADP + trdrd  (cytosol_0)
   Genes: (fig|525362.3.peg.765) or (fig|525362.3.peg.3)

1291. O3 acetyl L serine thiosulfate 2 amino 2 carboxyethyltransferase reducing L cysteine forming (modelB_rxn05733_c0)
   H2S2O3 + O Acetyl L serine + trdrd => Acetate + H + Sulfite + L Cysteine + trdox  (cytosol_0)
   Genes: fig|525362.3.peg.459

1292. N Acetyl beta alanine amidohydrolase (modelB_rxn00658_c0)
   H2O + N Acetyl beta alanine <=> Acetate + beta Alanine  (cytosol_0)
   Genes: fig|525362.3.peg.2024

1293. ATP acetate phosphotransferase (modelB_rxn00225_c0)
   ATP + Acetate <=> ADP + Acetylphosphate  (cytosol_0)
   Genes: (fig|525362.3.peg.1113) or (fig|525362.3.peg.2060)

1294. acetyl CoA phosphate acetyltransferase (modelB_rxn00173_c0)
   Phosphate + Acetyl CoA <=> CoA + Acetylphosphate  (cytosol_0)
   Genes: fig|525362.3.peg.1747

1295. Acetyl phosphate phosphohydrolase (modelB_rxn00227_c0)
   H2O + Acetylphosphate => Phosphate + Acetate + H  (cytosol_0)
   Genes: (fig|525362.3.peg.1127) or (fig|525362.3.peg.1342) or (fig|525362.3.peg.1138)

1296. N Acetyl L aspartate amidohydrolase (modelB_rxn00345_c0)
   H2O + N Acetyl L aspartate <=> Acetate + L Aspartate  (cytosol_0)
   Genes: fig|525362.3.peg.1918

1297. N Acetyl D glucosamine 6 phosphate amidohydrolase (modelB_rxn01484_c0)
   H2O + N Acetyl D glucosamine 6 phosphate <=> Acetate + D Glucosamine phosphate  (cytosol_0)
   Genes: fig|525362.3.peg.2024

1298. N6 Acetyl LL 2 6 diaminoheptanedioate amidohydrolase (modelB_rxn01972_c0)
   H2O + N acetyl LL 2 6 diaminopimelate <=> Acetate + LL 2 6 Diaminopimelate  (cytosol_0)
   Genes: fig|525362.3.peg.371

1299. LL 2 6 Diaminoheptanedioate 2 epimerase (modelB_rxn01974_c0)
   LL 2 6 Diaminopimelate <=> meso 2 6 Diaminopimelate  (cytosol_0)
   Genes: fig|525362.3.peg.1432

1300. meso 2 6 diaminoheptanedioate carboxy lyase L lysine forming (modelB_rxn00313_c0)
   H + meso 2 6 Diaminopimelate <=> CO2 + L Lysine  (cytosol_0)
   Genes: fig|525362.3.peg.898

1301. N2 D 1 carboxylethyl L lysine NADP oxidoreductase L lysine forming (modelB_rxn00314_c0)
   H2O + NADP + Lysopine <=> NADPH + Pyruvate + L Lysine + H  (cytosol_0)
   Genes: fig|525362.3.peg.2023

1302. S 2 Methyl 3 oxopropanoyl CoA pyruvate carboxyltransferase (modelB_rxn00678_c0)
   Pyruvate + D methylmalonyl CoA <=> Oxaloacetate + Propionyl CoA  (cytosol_0)
   Genes: fig|525362.3.peg.943

1303. GTP oxaloacetate carboxy lyase adding GTPphosphoenolpyruvate forming (modelB_rxn00305_c0)
   Oxaloacetate + GTP => CO2 + GDP + Phosphoenolpyruvate  (cytosol_0)
   Genes: fig|525362.3.peg.1502

1304. Phosphoenolpyruvate D erythrose 4 phosphate C 1 carboxyvinyltransferase phosphate hydrolysing 2 carboxy 2 oxoethyl forming (modelB_rxn01332_c0)
   H2O + Phosphoenolpyruvate + D Erythrose4 phosphate => Phosphate + DAHP  (cytosol_0)
   Genes: (fig|525362.3.peg.1901) and unknown genes

1305. 2 Dehydro 3 deoxy D arabino heptonate 7 phosphate phosphate lyase cyclyzing (modelB_rxn02212_c0)
   DAHP => Phosphate + 5 Dehydroquinate  (cytosol_0)
   Genes: fig|525362.3.peg.1902

1306. 3 Dehydroquinate hydro lyase (modelB_rxn02213_c0)
   5 Dehydroquinate => H2O + 3 Dehydroshikimate  (cytosol_0)
   Genes: fig|525362.3.peg.1860

1307. Shikimate NADP 3 oxidoreductase (modelB_rxn01740_c0)
   NADP + Shikimate <=> NADPH + H + 3 Dehydroshikimate  (cytosol_0)
   Genes: fig|525362.3.peg.1859

1308. oxaloacetate carboxy lyase pyruvate forming (modelB_rxn00162_c0)
   Oxaloacetate + H => CO2 + Pyruvate  (cytosol_0)
   Genes: fig|525362.3.peg.924

1309. N D 1 carboxyethyl beta alanine NAD oxidoreductase beta alanine forming (modelB_rxn00655_c0)
   H2O + NAD + beta Alanopine <=> NADH + Pyruvate + H + beta Alanine  (cytosol_0)
   Genes: fig|525362.3.peg.997

1310. S Lactate NAD oxidoreductase (modelB_rxn00499_c0)
   NAD + L Lactate <=> NADH + Pyruvate + H  (cytosol_0)
   Genes: ((fig|525362.3.peg.2002) or (fig|525362.3.peg.1976)) or ((fig|525362.3.peg.2002) or (fig|525362.3.peg.1976))

1311. Lactate ferricytochrome c 2 oxidoreductase (modelB_rxn00146_c0)
   2 Cytochrome c3 + D Lactate <=> Pyruvate + 2 H + 2 Cytochrome c2  (cytosol_0)
   Genes: fig|525362.3.peg.838

1312. Lactate NAD oxidoreductase (modelB_rxn00500_c0)
   NAD + D Lactate <=> NADH + Pyruvate + H  (cytosol_0)
   Genes: (fig|525362.3.peg.838) or (fig|525362.3.peg.838)

1313. S Lactate ferricytochrome c 2 oxidoreductase (modelB_rxn00145_c0)
   2 Cytochrome c3 + L Lactate <=> Pyruvate + 2 H + 2 Cytochrome c2  (cytosol_0)
   Genes: (fig|525362.3.peg.2002) or (fig|525362.3.peg.1976)

1314. 1 Deoxy D xylulose 5 phosphate pyruvate lyase carboxylating (modelB_rxn03909_c0)
   Pyruvate + H + Glyceraldehyde3 phosphate => CO2 + 1 deoxy D xylulose5 phosphate  (cytosol_0)
   Genes: fig|525362.3.peg.961

1315. thiazole phosphate synthesis (modelB_rxn09310_c0)
   ATP + L Tyrosine + L Cysteine + 1 deoxy D xylulose5 phosphate => H2O + CO2 + PPi + AMP + L Alanine + 2 H + 4 Methyl 5 2 phosphoethyl thiazole + 4 Hydroxy benzylalcohol  (cytosol_0)
   Genes: unknown genes and (fig|525362.3.peg.1437) and unknown genes

1316. methionyl aminopeptidase (modelB_rxn12644_c0)
   H2O + ala L Thr L <=> L Alanine + L Threonine  (cytosol_0)
   Genes: (fig|525362.3.peg.1769) or (fig|525362.3.peg.851)

1317. RXN0 6976c (modelB_rxn12639_c0)
   H2O + Ala Gln <=> L Alanine + L Glutamine  (cytosol_0)
   Genes: (fig|525362.3.peg.1769) or (fig|525362.3.peg.851)

1318. UDP N acetylmuramate L alanine ligase ADP forming (modelB_rxn02286_c0)
   ATP + L Alanine + UDP MurNAc => ADP + Phosphate + H + UDP N acetylmuramoyl L alanine  (cytosol_0)
   Genes: fig|525362.3.peg.1169

1319. RXN0 6975c (modelB_rxn12633_c0)
   H2O + ala L asp L <=> L Alanine + L Aspartate  (cytosol_0)
   Genes: (fig|525362.3.peg.1769) or (fig|525362.3.peg.851)

1320. alanine racemase (modelB_rxn00283_c0)
   L Alanine <=> D Alanine  (cytosol_0)
   Genes: fig|525362.3.peg.1994

1321. myristoyl lipoteichoic acid synthesis n24 unlinked D alanine substituted (modelB_rxn10317_c0)
   24 ATP + 24 D Alanine + Myristoyllipoteichoic acid n24 linked unsubstituted => 24 PPi + 24 AMP + 50 H + Myristoyllipoteichoic acid n24 linked D alanine substituted  (cytosol_0)
   Genes: fig|525362.3.peg.183

1322. isopentadecanoyl lipoteichoic acid synthesis n24 unlinked D alanine substituted (modelB_rxn10322_c0)
   24 ATP + 24 D Alanine + Isopentadecanoyllipoteichoic acid n24 linked unsubstituted => 24 PPi + 24 AMP + 48 H + Isopentadecanoyllipoteichoic acid n24 linked D alanine substituted  (cytosol_0)
   Genes: fig|525362.3.peg.183

1323. isotetradecanoyl lipoteichoic acid synthesis n24 unlinked D alanine substituted (modelB_rxn10321_c0)
   24 ATP + 24 D Alanine + Isotetradecanoyllipoteichoic acid n24 linked unsubstituted => 24 PPi + 24 AMP + 48 H + Isotetradecanoyllipoteichoic acid n24 linked D alanine substituted  (cytosol_0)
   Genes: fig|525362.3.peg.183

1324. palmitoyl lipoteichoic acid synthesis n24 unlinked D alanine substituted (modelB_rxn10316_c0)
   24 ATP + 24 D Alanine + Palmitoyllipoteichoic acid n24 linked unsubstituted => 24 PPi + 24 AMP + 48 H + Palmitoyllipoteichoic acid n24 linked D alanine substituted  (cytosol_0)
   Genes: fig|525362.3.peg.183

1325. isohexadecanoyl lipoteichoic acid synthesis n24 unlinked D alanine substituted (modelB_rxn10324_c0)
   24 ATP + 24 D Alanine + Isohexadecanoyllipoteichoic acid n24 linked unsubstituted => 24 PPi + 24 AMP + 48 H + Isohexadecanoyllipoteichoic acid n24 linked D alanine substituted  (cytosol_0)
   Genes: fig|525362.3.peg.183

1326. anteisopentadecanoyl lipoteichoic acid synthesis n24 unlinked D alanine substituted (modelB_rxn10323_c0)
   24 ATP + 24 D Alanine + Anteisopentadecanoyllipoteichoic acid n24 linked unsubstituted => 24 PPi + 24 AMP + 47 H + Anteisopentadecanoyllipoteichoic acid n24 linked D alanine substituted  (cytosol_0)
   Genes: fig|525362.3.peg.183

1327. D alanine polyphosphoribitol ligase (modelB_rxn10191_c0)
   45 ATP + 45 D Alanine + Prenol 45n teichoic acid => 45 PPi + 45 AMP + 90 H + Prenol 45n teichoic acid alanine substituted  (cytosol_0)
   Genes: (fig|525362.3.peg.183) and (fig|525362.3.peg.185) and (fig|525362.3.peg.186) and (fig|525362.3.peg.184)

1328. Teichoic acid D alanine substituted export (modelB_rxn10196_c0)
   Prenol 45n teichoic acid alanine substituted + Peptidoglycan polymer n 1 subunits => H + Undecaprenylphosphate + glycerol teichoic acid n45 linked D ala substituted  (cytosol_0)
   Genes: unknown gene

1329. UDP N acetyl D glucosamine undecaprenyl phosphate N acetyl D glucosamine phosphotransferase (modelB_rxn08040_c0)
   UDP N acetylglucosamine + Undecaprenylphosphate => UMP + Undecaprenyl diphospho N acetyl glucosamine  (cytosol_0)
   Genes: unknown gene

1330. UDP N acetyl D mannosamine N acetyl beta D glucosaminyldiphosphoundecaprenol beta 1 4 N acetylmannosaminyltransferase (modelB_rxn03852_c0)
   UDP N acetyl D mannosamine + Undecaprenyl diphospho N acetyl glucosamine <=> UDP + N Acetyl beta D mannosaminyl 1 4 N acetyl D glucosaminyldiphosphoundecaprenol  (cytosol_0)
   Genes: fig|525362.3.peg.2027

1331. CDP glycerol polyglycerophosphate glycerophosphotransferase (modelB_rxn10192_c0)
   45 CDPglycerol + N Acetyl beta D mannosaminyl 1 4 N acetyl D glucosaminyldiphosphoundecaprenol => 45 CMP + 45 H + Prenol 45n teichoic acid  (cytosol_0)
   Genes: unknown gene

1332. Polyglycerol phosphate alpha glucosyltransferase (modelB_rxn10193_c0)
   45 UDP glucose + Prenol 45n teichoic acid => 45 UDP + Prenol 45n teichoic acid glucose substituted  (cytosol_0)
   Genes: unknown gene

1333. Teichoic acid glucose substituted export (modelB_rxn10195_c0)
   Prenol 45n teichoic acid glucose substituted + Peptidoglycan polymer n 1 subunits => H + Undecaprenylphosphate + glycerol teichoic acid n45 linked glucose substituted  (cytosol_0)
   Genes: unknown gene

1334. Teichoic acid unsubstituted export (modelB_rxn10194_c0)
   Prenol 45n teichoic acid + Peptidoglycan polymer n 1 subunits => H + Undecaprenylphosphate + glycerol teichoic acid n45 linked unsubstituted  (cytosol_0)
   Genes: unknown gene

1335. isoheptadecanoyl lipoteichoic acid synthesis n24 unlinked D alanine substituted (modelB_rxn10319_c0)
   24 ATP + 24 D Alanine + Isoheptadecanoyllipoteichoic acid n24 linked unsubstituted => 24 PPi + 24 AMP + 48 H + Isoheptadecanoyllipoteichoic acid n24 linked D alanine substituted  (cytosol_0)
   Genes: fig|525362.3.peg.183

1336. anteisoheptadecanoyl lipoteichoic acid synthesis n24 unlinked D alanine substituted (modelB_rxn10320_c0)
   24 ATP + 24 D Alanine + Anteisoheptadecanoyllipoteichoic acid n24 linked unsubstituted => 24 PPi + 24 AMP + 48 H + Anteisoheptadecanoyllipoteichoic acid n24 linked D alanine substituted  (cytosol_0)
   Genes: fig|525362.3.peg.183

1337. stearoyl lipoteichoic acid synthesis n24 unlinked D alanine substituted (modelB_rxn10318_c0)
   24 ATP + 24 D Alanine + Stearoyllipoteichoic acid n24 linked unsubstituted => 24 PPi + 24 AMP + 48 H + Stearoyllipoteichoic acid n24 linked D alanine substituted  (cytosol_0)
   Genes: fig|525362.3.peg.183

1338. D alanine D alanine ligase ADP forming (modelB_rxn00851_c0)
   ATP + 2 D Alanine => ADP + Phosphate + H + Ala  (cytosol_0)
   Genes: unknown gene

1339. RXN0 6978c (modelB_rxn12642_c0)
   H2O + Ala His <=> L Alanine + L Histidine  (cytosol_0)
   Genes: (fig|525362.3.peg.1769) or (fig|525362.3.peg.851)

1340. methionyl aminopeptidase (modelB_rxn12636_c0)
   H2O + H + met L ala L <=> L Alanine + L Methionine  (cytosol_0)
   Genes: (fig|525362.3.peg.1769) or (fig|525362.3.peg.851)

1341. ATP L methionine S adenosyltransferase (modelB_rxn00126_c0)
   H2O + ATP + L Methionine => Phosphate + PPi + S Adenosyl L methionine + H  (cytosol_0)
   Genes: fig|525362.3.peg.796

1342. S adenosyl L methionine S adenosyl L methionine 3 amino 3 carboxypropyltransferase (modelB_rxn00055_c0)
   3 S Adenosyl L methionine <=> 4 H + 3 5 Methylthioadenosine + Nicotianamine  (cytosol_0)
   Genes: fig|525362.3.peg.459

1343. S Adenosyl L methionine hydrolase (modelB_rxn00125_c0)
   H + 5 Methylthioadenosine + L Homoserine => H2O + S Adenosyl L methionine  (cytosol_0)
   Genes: unknown gene

1344. modelB_rxn03397_c0
   S Adenosyl L methionine + 2 Octaprenyl 6 methoxy 1 4 benzoquinone => S Adenosyl homocysteine + H + 2 Octaprenyl 3 methyl 6 methoxy 1 4 benzoquinone  (cytosol_0)
   Genes: unknown gene

1345. 2 Octaprenyl 3 methyl 6 methoxy 1 4 benzoquinone NADPH2 oxygen oxidoreductase (modelB_rxn04139_c0)
   NADPH + O2 + H + 2 Octaprenyl 3 methyl 6 methoxy 1 4 benzoquinone => H2O + NADP + 2 Octaprenyl 3 methyl 5 hydroxy 6 methoxy 1 4 benzoquinone  (cytosol_0)
   Genes: unknown gene

1346. R05614 (modelB_rxn11946_c0)
   S Adenosyl L methionine + 2 Octaprenyl 3 methyl 5 hydroxy 6 methoxy 1 4 benzoquinone => S Adenosyl homocysteine + H + Ubiquinone 8  (cytosol_0)
   Genes: unknown gene